ubiquinol-8 biosynthesis (eukaryotic) in Eubacterium sp. CAG:786
Subsystem of 1262893.0 (lanl/friendlyNets), a genome-scale metabolic model of Eubacterium sp. CAG:786. It holds 3 reactions.
The model file names no subsystems; reactions are grouped by the subsystem or pathway that their identifiers have in BiGG, VMH, KEGG or MetaCyc, so a group may be only a fragment of its pathway.

reaction | equation | compartment | EC | gene rule | PMID
rxn25474_c0: RXN-9277 | NADPH + O2 + H+ + 3-Octaprenyl-4-hydroxybenzoate -> 3,4-dihydroxy-5-all-trans-octaprenylbenzoate + H2O + NADP | cytosol | 1.14.13.- | - | -
rxn22114_c0: 3-octaprenyl-4,5-dihydroxybenzoate methyltransferase | S-Adenosyl-L-methionine + 3,4-dihydroxy-5-all-trans-octaprenylbenzoate -> S-Adenosyl-homocysteine + H+ + 3-(3,7,11,15,19,23-octamethyltetracosa-2,6,10,14,18,22-hexaenyl) -4-hydroxy-5-methoxy-benzoic acid | cytosol | 2.1.1.114 | - | -
rxn25479_c0: RXN-9283 | 3-(3,7,11,15,19,23-octamethyltetracosa-2,6,10,14,18,22-hexaenyl) -4-hydroxy-5-methoxy-benzoic acid + H+ -> CO2 + 2-Octaprenyl-6-methoxyphenol | cytosol | 4.1.1.- | - | -